ROS detoxification in Homo sapiens
Subsystem of blankName (saracardoso/Metabolic_Models), a genome-scale metabolic model of Homo sapiens. It holds 10 reactions and 4 genes.

1. MAR03960, EC 1.15.1.1
   2 H+ + 2 O2- → H2O2 + O2  (cytosol)
   Genes: SOD3 or SOD2 or SOD1
   Evidence: PMID 17603022, 6240978, 7876265 Closed in the default model.

2. MAR03980, EC 1.11.1.6
   2 H2O2 → 2 H2O + O2  (cytosol)
   Genes: CAT
   Evidence: PMID 12054464, 1657986

3. MAR03982, EC 1.11.1.6
   2 H2O2 → 2 H2O + O2  (mitochondria)
   Genes: CAT
   Evidence: PMID 12054464, 1657986

4. MAR04767, EC 2.4.1.95
   bilirubin + bilirubin-bisglucuronoside → 2 bilirubin-monoglucuronoside  (endoplasmic reticulum)

5. MAR06608
   hydroxide → hydroxyl radical  (cytosol) Closed in the default model.

6. MAR08409, EC 1.15.1.1
   2 H+ + 2 O2- → H2O2 + O2  (extracellular)
   Genes: SOD3 Closed in the default model.

7. MAR08410, EC 1.15.1.1
   2 H+ + 2 O2- → H2O2 + O2  (mitochondria)
   Genes: SOD2

8. MAR08413, EC 1.15.1.1
   2 H+ + 2 O2- → H2O2 + O2  (nucleus)
   Genes: SOD1

9. MAR08415, EC 1.15.1.1
   2 H+ + 2 O2- → H2O2 + O2  (peroxisome)
   Genes: SOD1

10. Catalase
   2 H2O2 → 2 H2O + O2  (endoplasmic reticulum)

Genes: SOD3, SOD2, SOD1, CAT